Glyoxylate and dicarboxylate metabolism in Mus musculus
Subsystem of Mus musculus (SchroederLabWSU/ecMMU1868-TPS), a genome-scale metabolic model of Mus musculus. It holds 14 reactions and 29 genes.

1. Glycolate dehydrogenase (NADP) (GLYCLTDy), EC 1.1.1.79
   Glyoxylate + H+ + NADPH => Glycolate + NADP+  (cytoplasm)
   Genes: Grhpr

2. Glycolate dehydrogenase (NADP), mitochondrial (GLYCLTDym), EC 1.1.1.79
   Glyoxylate + H+ + NADPH => Glycolate + NADP+  (mitochondrion)

3. (S)-2-hydroxy-acid oxidase (GLYCTO1p), EC 1.1.3.15
   Glycolate + Oxygen => Glyoxylate + Hydrogen Peroxide  (peroxisome)
   Genes: Hao2 or Hao1

4. Glyoxylate oxidase, peroxisomal (GLXO2p), EC 1.2.3.5
   Glyoxylate + H2O + Oxygen => Hydrogen Peroxide + H+ + Oxalate  (peroxisome)
   Genes: Hao1 or Hao2

5. Hydroxypyruvate decarboxylase (HPYRDC), EC 4.1.1.40
   H+ + 3-Hydroxypyruvate => CO2 + Glycolaldehyde  (cytoplasm)

6. D-Fructose 1-phosphate D-glyceraldehyde-3-phosphate-lyase (FBA4), EC 4.1.2.19
   D-Xylulose 1-Phosphate <=> Dihydroxyacetone Phosphate + Glycolaldehyde  (cytoplasm)
   Genes: Aldoa or Aldob or Aldoc

7. Glycolaldehyde dehydrogenase (GCALDD), EC 1.2.1.21
   Glycolaldehyde + H2O + NAD+ => Glycolate + 2 H+ + NADH  (cytoplasm)
   Genes: Aldh3a1 or Aldh9a1 or Aldh1a2 or Aldh3a2 or Aldh3b3 or Aldh3b2 or Aldh3b1 or Aldh1a1 or Aldh7a1 or Aldh1a3

8. Hydroxypyruvate decarboxylase, mitochondria (HPYRDCm), EC 4.1.1.40
   H+ + 3-Hydroxypyruvate => CO2 + Glycolaldehyde  (mitochondrion)

9. Glycolaldehyde dehydrogenase, mitochondrial (GCALDDm), EC 1.2.1.21
   Glycolaldehyde + H2O + NAD+ => Glycolate + 2 H+ + NADH  (mitochondrion)
   Genes: Aldh6a1 or Aldh5a1 or Aldh4a1 or Aldh18a1 or Aldh2 or Aldh1b1

10. Hydroxypyruvate Reductase (NADH) (HPYRR2x_1)
   3 H+ + 2 3-Hydroxypyruvate + NADH => 2 (S)-Glycerate + NAD+  (cytoplasm)
   Genes: Ldhc or Ldhd or Ldhb or Ldhal6b or Ldha or (Ldhb and Ldha)

11. Hydroxypyruvate reductase (NADPH) (HPYRRy), EC 1.1.1.79, 1.1.1.81
   H+ + 3-Hydroxypyruvate + NADPH => D-Glycerate + NADP+  (cytoplasm)
   Genes: Grhpr

12. Glycerate kinase (GLYCK2), EC 2.7.1.165, 2.7.1.31
   ATP + D-Glycerate => 2-Phospho-D-Glycerate + ADP + H+  (cytoplasm)

13. Ketohexokinase (D-xylulose) (KHK2)
   ATP + D-Xylulose => ADP + H+ + D-Xylulose 1-Phosphate  (cytoplasm)
   Genes: Khk

14. Glyoxylate oxidase (GLXO1)
   Glyoxylate + H2O + NAD+ => 2 H+ + NADH + Oxalate  (cytoplasm)
   Genes: Ldha or Uevld or (Ldhb and Ldha) or Ldhd or Ldhal6b or Ldhb or Ldhc

Genes: Aldoa, Aldob, Aldoc, Aldh6a1, Aldh5a1, Aldh4a1, Aldh18a1, Aldh2, Aldh1b1, Hao1, Hao2, Grhpr, Ldhc, Ldhd, Ldhb, Ldhal6b, Ldha, Khk, Aldh3a1, Aldh9a1, Aldh1a2, Aldh3a2, Aldh3b3, Aldh3b2, Aldh3b1, Aldh1a1, Aldh7a1, Aldh1a3, Uevld